One subsystem of model_Enovogranatense_leaf (Grupo-de-Diseno-de-Productos-y-Procesos/GEMs-E.-novogranatense), a genome-scale metabolic model of an organism or community that the file does not name: 7 reactions and 5 genes.
The model file names no subsystems; reactions are grouped by the subsystem or pathway that their identifiers have in BiGG, VMH, KEGG or MetaCyc, so a group may be only a fragment of its pathway.

- Beta-3-hydroxybutyryl-ACPs ⇌ H2O + Crotonyl-ACPs in the d0. (3R)-3-hydroxybutanoyl-[acyl-carrier protein] hydro-lyase (but-2-enoyl-[acyl-carrier protein]-forming) (EC 4.2.1.58), no gene assigned. MetaNetX MNXR115599.
- 3-Hydroxy-octanoyl-ACPs ⇌ H2O + (2E)-Octenoyl-[acp] in the d0. (3R)-3-hydroxyoctanoyl-[acyl-carrier protein] hydro-lyase (oct-2-enoyl-[acyl-carrier protein]-forming) (EC 4.2.1.59), encoded by KAJ8754894.1 or KAJ8768109.1.
- NADP + (R)-3-hydroxy-cis-vacc-11-enoyl-[acp] ⇌ NADPH + H+ + 3-oxo-cis-vaccenoyl-ACPs in the d0. 3-oxo-cis-vaccenoyl-[acyl-carrier protein] reductase (EC 1.1.1.100), encoded by KAJ8763150.1 or KAJ8763222.1 or KAJ8773654.1. MetaNetX MNXR122861.
- (R)-3-hydroxy-cis-vacc-11-enoyl-[acp] ⇌ H2O + a ( 2-trans-11-cis)-octadeca-2,11-dienoyl-[acyl-carrier protein] in the d0. 3-hydroxy-cis-vaccenoyl-[acyl-carrier protein] dehydratase (EC 4.2.1.61), no gene assigned. MetaNetX MNXR122862.
- NADP + O-(S-3R-hydroxyoctadecanoylpantetheine-4'-phosphoryl)-L-serine residue ⇌ NADPH + H+ + 3-Oxostearoyl-[acp] in the d0. 3-oxo-stearoyl-[acyl-carrier protein] reductase (EC 1.1.1.100), encoded by KAJ8763150.1 or KAJ8763222.1 or KAJ8773654.1. MetaNetX MNXR122911.
- O-(S-3R-hydroxyoctadecanoylpantetheine-4'-phosphoryl)-L-serine residue ⇌ H2O + (2E)-Octadecenoyl-[acp] in the d0. 3-hydroxystearoyl-[acyl-carrier protein] dehydratase (EC 4.2.1.59), encoded by KAJ8754894.1 or KAJ8768109.1. MetaNetX MNXR122912.
- Acetoacetyl-ACP + NADPH → 3-hydroxyacyl-ACP + NADP in the compartment p0. 3-oxoacyl-ACP reductase (KAR) (EC 1.1.1.100), no gene assigned. KEGG R02767.

Genes: KAJ8754894.1, KAJ8768109.1, KAJ8763150.1, KAJ8763222.1, KAJ8773654.1

Subsystem: fatty acid elongation -- saturated